Pantothenate and CoA biosynthesis in Lacticaseibacillus casei
Subsystem of Lactobacillus casei KL1-Liu (Tjmoutinho/Lactobacillus), a genome-scale metabolic model of Lacticaseibacillus casei. It holds 11 reactions and 7 genes.
The model file names no subsystems; reactions are grouped by the subsystem or pathway that their identifiers have in BiGG, VMH, KEGG or MetaCyc, so a group may be only a fragment of its pathway.

1. CoA:apo-[acyl-carrier-protein] pantetheinephosphotransferase, EC 2.7.8.-, 2.7.8.7
   CoA + apo-ACP <=> Adenosine 3-5-bisphosphate + ACP  (cytosol)
   Genes: 1582_._26_._peg_._1559

2. ATP:pantothenate 4'-phosphotransferase, EC 2.7.1.33
   ATP + PAN <=> ADP + H+ + 4-phosphopantothenate  (cytosol)
   Genes: 1582_._26_._peg_._2018 or 1582_._26_._peg_._2018

3. (R)-4'-Phosphopantothenate:L-cysteine ligase, EC 6.3.2.5
   CTP + L-Cysteine + 4-phosphopantothenate => PPi + CMP + 2 H+ + (R)-4'-Phosphopantothenoyl-L-cysteine  (cytosol)
   Genes: 1582_._26_._peg_._567

4. ATP:pantothenate 4'-phosphotransferase, EC 2.7.1.33
   ATP + N-Pantothenoylcysteine <=> ADP + H+ + (R)-4'-Phosphopantothenoyl-L-cysteine  (cytosol)
   Genes: 1582_._26_._peg_._2018

5. N-[(R)-4'-Phosphopantothenoyl]-L-cysteine carboxy-lyase, EC 4.1.1.36
   H+ + (R)-4'-Phosphopantothenoyl-L-cysteine => CO2 + Phosphopantetheine  (cytosol)
   Genes: 1582_._26_._peg_._567 and 1582_._26_._peg_._567

6. ATP:pantetheine-4'-phosphate adenylyltransferase, EC 2.7.7.3
   ATP + Phosphopantetheine <=> PPi + Dephospho-CoA  (cytosol)
   Genes: 1582_._26_._peg_._1315

7. ATP:dephospho-CoA 3'-phosphotransferase, EC 2.7.1.24
   ATP + Dephospho-CoA => ADP + CoA + H+  (cytosol)
   Genes: 1582_._26_._peg_._490

8. ATP:pantothenate 4'-phosphotransferase, EC 2.7.1.33, 2.7.1.34
   ATP + Pantetheine <=> ADP + H+ + Phosphopantetheine  (cytosol)
   Genes: 1582_._26_._peg_._2018

9. (R)-4'-Phosphopantothenate:L-cysteine ligase, EC 6.3.2.5, 6.3.2.51
   ATP + L-Cysteine + 4-phosphopantothenate => PPi + AMP + 2 H+ + (R)-4'-Phosphopantothenoyl-L-cysteine  (cytosol)
   Genes: 1582_._26_._peg_._567

10. (R)-Pantoate:NADP+ 2-oxidoreductase, EC 1.1.1.169
   NADP + Pantoate <=> NADPH + H+ + 2-Dehydropantoate  (cytosol)
   Genes: 1582_._26_._peg_._715 or 1582_._26_._peg_._715

11. 5,10-Methylenetetrahydrofolate:3-methyl-2-oxobutanoate hydroxymethyltransferase, EC 2.1.2.11
   H2O + 3-Methyl-2-oxobutanoate + 5-10-Methylenetetrahydrofolate <=> Tetrahydrofolate + 2-Dehydropantoate  (cytosol)
   Genes: 1582_._26_._peg_._450

Genes: 1582_._26_._peg_._567, 1582_._26_._peg_._490, 1582_._26_._peg_._1315, 1582_._26_._peg_._1559, 1582_._26_._peg_._2018, 1582_._26_._peg_._715, 1582_._26_._peg_._450